Organism: Homo sapiens

## Associated metabolites
PC(20:3(8Z,11Z,14Z)/18:2(9Z,11E)+=O(13)); PC(20:3(8Z,11Z,14Z)/18:3(10,12,15)-OH(9)); PC(20:3(8Z,11Z,14Z)/18:3(9,11,15)-OH(13)); PC(20:3(8Z,11Z,14Z)/20:3(5Z,11Z,14Z)-O(8,9)); PC(20:3(8Z,11Z,14Z)/20:3(5Z,8Z,11Z)-O(14R,15S)); PC(20:3(8Z,11Z,14Z)/20:3(5Z,8Z,14Z)-O(11S,12R)); PC(20:3(8Z,11Z,14Z)/20:3(6,8,11)-OH(5)); PC(20:3(8Z,11Z,14Z)/20:3(8Z,11Z,14Z)-2OH(5,6)); PC(20:3(8Z,11Z,14Z)/20:3(8Z,11Z,14Z)-O(5,6)); PC(20:3(8Z,11Z,14Z)/20:4(5E,8Z,12Z,14Z)-OH(11R)); PC(20:3(8Z,11Z,14Z)/20:4(5Z,7E,11Z,14Z)-OH(9)); PC(20:3(8Z,11Z,14Z)/20:4(5Z,8Z,10E,14Z)-OH(12S)); PC(20:3(8Z,11Z,14Z)/20:4(5Z,8Z,11Z,13E)+=O(15)); PC(20:3(8Z,11Z,14Z)/20:4(5Z,8Z,11Z,13E)-OH(15S)); PC(20:3(8Z,11Z,14Z)/20:4(5Z,8Z,11Z,14Z)-OH(16R)); PC(20:3(8Z,11Z,14Z)/20:4(5Z,8Z,11Z,14Z)-OH(17)); PC(20:3(8Z,11Z,14Z)/20:4(5Z,8Z,11Z,14Z)-OH(18R)); PC(20:3(8Z,11Z,14Z)/20:4(5Z,8Z,11Z,14Z)-OH(19S)); PC(20:3(8Z,11Z,14Z)/20:4(5Z,8Z,11Z,14Z)-OH(20)); PC(20:3(8Z,11Z,14Z)/20:4(6E,8Z,11Z,13E)-2OH(5S,15S)); PC(20:3(8Z,11Z,14Z)/20:4(6E,8Z,11Z,14Z)+=O(5)); PC(20:3(8Z,11Z,14Z)/20:4(6E,8Z,11Z,14Z)-OH(5S)); PC(20:3(8Z,11Z,14Z)/20:4(6Z,8E,10E,14Z)-2OH(5S,12R)); PC(20:3(8Z,11Z,14Z)/20:4(7E,9E,11Z,13E)-3OH(5S,6R,15S)); PC(20:3(8Z,11Z,14Z)/20:4(8Z,11Z,14Z,17Z)-2OH(5S,6R)); PC(20:3(8Z,11Z,14Z)/20:5(5Z,8Z,10E,14Z,17Z)-OH(12)); PC(20:3(8Z,11Z,14Z)/20:5(5Z,8Z,11Z,14Z,16E)-OH(18)); PC(20:3(8Z,11Z,14Z)/20:5(5Z,8Z,11Z,14Z,16E)-OH(18R)); PC(20:3(8Z,11Z,14Z)/20:5(6E,8Z,11Z,14Z,17Z)-OH(5)); PC(20:3(8Z,11Z,14Z)/20:5(7Z,9Z,11E,13E,17Z)-3OH(5,6,15)); PC(20:3(8Z,11Z,14Z)/22:5(4Z,7Z,10Z,13Z,19Z)-O(16,17)); PC(20:3(8Z,11Z,14Z)/22:6(4Z,7Z,10Z,12E,16Z,19Z)-OH(14)); PC(20:3(8Z,11Z,14Z)/22:6(4Z,7Z,10Z,13E,15E,19Z)-OH(17)); PC(20:3(8Z,11Z,14Z)/22:6(4Z,7Z,11E,13Z,15E,19Z)-2OH(10S,17)); PC(20:3(8Z,11Z,14Z)/22:6(4Z,8Z,10Z,13Z,16Z,19Z)-OH(7)); PC(20:3(8Z,11Z,14Z)/22:6(5Z,7Z,10Z,13Z,16Z,19Z)-OH(4)); PC(20:3(8Z,11Z,14Z)/22:6(5Z,8E,10Z,13Z,15E,19Z)-2OH(7S, 17S)); PC(20:3(8Z,11Z,14Z)/5-iso PGF2VI); PC(20:3(8Z,11Z,14Z)/6 keto-PGF1alpha); PC(20:3(8Z,11Z,14Z)/LTE4); PC(20:3(8Z,11Z,14Z)/PGD1); PC(20:3(8Z,11Z,14Z)/PGD2); PC(20:3(8Z,11Z,14Z)/PGE1); PC(20:3(8Z,11Z,14Z)/PGE2); PC(20:3(8Z,11Z,14Z)/PGF1alpha); PC(20:3(8Z,11Z,14Z)/PGF2alpha); PC(20:3(8Z,11Z,14Z)/PGJ2); PC(20:3(8Z,11Z,14Z)/TXB2); PC(20:4(5E,8Z,12Z,14Z)-OH(11R)/14:0); PC(20:4(5E,8Z,12Z,14Z)-OH(11R)/14:1(9Z)); PC(20:4(5E,8Z,12Z,14Z)-OH(11R)/15:0); PC(20:4(5E,8Z,12Z,14Z)-OH(11R)/16:0); PC(20:4(5E,8Z,12Z,14Z)-OH(11R)/16:1(9Z)); PC(20:4(5E,8Z,12Z,14Z)-OH(11R)/17:0); PC(20:4(5E,8Z,12Z,14Z)-OH(11R)/18:0); PC(20:4(5E,8Z,12Z,14Z)-OH(11R)/18:1(11Z)); PC(20:4(5E,8Z,12Z,14Z)-OH(11R)/18:1(9Z)); PC(20:4(5E,8Z,12Z,14Z)-OH(11R)/18:2(9Z,12Z)); PC(20:4(5E,8Z,12Z,14Z)-OH(11R)/18:3(6Z,9Z,12Z)); PC(20:4(5E,8Z,12Z,14Z)-OH(11R)/18:3(9Z,12Z,15Z)); PC(20:4(5E,8Z,12Z,14Z)-OH(11R)/18:4(6Z,9Z,12Z,15Z)); PC(20:4(5E,8Z,12Z,14Z)-OH(11R)/20:0); PC(20:4(5E,8Z,12Z,14Z)-OH(11R)/20:1(11Z)); PC(20:4(5E,8Z,12Z,14Z)-OH(11R)/20:2(11Z,14Z)); PC(20:4(5E,8Z,12Z,14Z)-OH(11R)/20:3(5Z,8Z,11Z)); PC(20:4(5E,8Z,12Z,14Z)-OH(11R)/20:3(8Z,11Z,14Z)); PC(20:4(5E,8Z,12Z,14Z)-OH(11R)/20:4(5Z,8Z,11Z,14Z)); PC(20:4(5E,8Z,12Z,14Z)-OH(11R)/20:4(8Z,11Z,14Z,17Z)); PC(20:4(5E,8Z,12Z,14Z)-OH(11R)/20:5(5Z,8Z,11Z,14Z,17Z)); PC(20:4(5E,8Z,12Z,14Z)-OH(11R)/22:0); PC(20:4(5E,8Z,12Z,14Z)-OH(11R)/22:1(13Z)); PC(20:4(5E,8Z,12Z,14Z)-OH(11R)/22:2(13Z,16Z)); PC(20:4(5E,8Z,12Z,14Z)-OH(11R)/22:3(10Z,13Z,16Z)); PC(20:4(5E,8Z,12Z,14Z)-OH(11R)/22:4(7Z,10Z,13Z,16Z)); PC(20:4(5E,8Z,12Z,14Z)-OH(11R)/22:5(4Z,7Z,10Z,13Z,16Z)); PC(20:4(5E,8Z,12Z,14Z)-OH(11R)/22:5(7Z,10Z,13Z,16Z,19Z)); PC(20:4(5E,8Z,12Z,14Z)-OH(11R)/22:6(4Z,7Z,10Z,13Z,16Z,19Z)); PC(20:4(5E,8Z,12Z,14Z)-OH(11R)/24:0); PC(20:4(5E,8Z,12Z,14Z)-OH(11R)/24:1(15Z)); PC(20:4(5E,8Z,12Z,14Z)-OH(11R)/2:0); PC(20:4(5E,8Z,12Z,14Z)-OH(11R)/DiMe(11,3)); PC(20:4(5E,8Z,12Z,14Z)-OH(11R)/DiMe(11,5)); PC(20:4(5E,8Z,12Z,14Z)-OH(11R)/DiMe(13,5)); PC(20:4(5E,8Z,12Z,14Z)-OH(11R)/DiMe(9,3)); PC(20:4(5E,8Z,12Z,14Z)-OH(11R)/DiMe(9,5)); PC(20:4(5E,8Z,12Z,14Z)-OH(11R)/P-16:0); PC(20:4(5E,8Z,12Z,14Z)-OH(11R)/P-18:0); PC(20:4(5E,8Z,12Z,14Z)-OH(11R)/P-18:1(11Z)); PC(20:4(5E,8Z,12Z,14Z)-OH(11R)/P-18:1(9Z)); PC(20:4(5Z,7E,11Z,14Z)-OH(9)/14:0); PC(20:4(5Z,7E,11Z,14Z)-OH(9)/14:1(9Z)); PC(20:4(5Z,7E,11Z,14Z)-OH(9)/15:0); PC(20:4(5Z,7E,11Z,14Z)-OH(9)/16:0); PC(20:4(5Z,7E,11Z,14Z)-OH(9)/16:1(9Z)); PC(20:4(5Z,7E,11Z,14Z)-OH(9)/17:0); PC(20:4(5Z,7E,11Z,14Z)-OH(9)/18:0); PC(20:4(5Z,7E,11Z,14Z)-OH(9)/18:1(11Z)); PC(20:4(5Z,7E,11Z,14Z)-OH(9)/18:1(9Z)); PC(20:4(5Z,7E,11Z,14Z)-OH(9)/18:2(9Z,12Z)); PC(20:4(5Z,7E,11Z,14Z)-OH(9)/18:3(6Z,9Z,12Z)); PC(20:4(5Z,7E,11Z,14Z)-OH(9)/18:3(9Z,12Z,15Z)); PC(20:4(5Z,7E,11Z,14Z)-OH(9)/18:4(6Z,9Z,12Z,15Z)); PC(20:4(5Z,7E,11Z,14Z)-OH(9)/20:0); PC(20:4(5Z,7E,11Z,14Z)-OH(9)/20:1(11Z)); PC(20:4(5Z,7E,11Z,14Z)-OH(9)/20:2(11Z,14Z)); PC(20:4(5Z,7E,11Z,14Z)-OH(9)/20:3(5Z,8Z,11Z)); PC(20:4(5Z,7E,11Z,14Z)-OH(9)/20:3(8Z,11Z,14Z)); PC(20:4(5Z,7E,11Z,14Z)-OH(9)/20:4(5Z,8Z,11Z,14Z)); PC(20:4(5Z,7E,11Z,14Z)-OH(9)/20:4(8Z,11Z,14Z,17Z)); PC(20:4(5Z,7E,11Z,14Z)-OH(9)/20:5(5Z,8Z,11Z,14Z,17Z)); PC(20:4(5Z,7E,11Z,14Z)-OH(9)/22:0); PC(20:4(5Z,7E,11Z,14Z)-OH(9)/22:1(13Z)); PC(20:4(5Z,7E,11Z,14Z)-OH(9)/22:2(13Z,16Z)); PC(20:4(5Z,7E,11Z,14Z)-OH(9)/22:3(10Z,13Z,16Z)); PC(20:4(5Z,7E,11Z,14Z)-OH(9)/22:4(7Z,10Z,13Z,16Z)); PC(20:4(5Z,7E,11Z,14Z)-OH(9)/22:5(4Z,7Z,10Z,13Z,16Z)); PC(20:4(5Z,7E,11Z,14Z)-OH(9)/22:5(7Z,10Z,13Z,16Z,19Z)); PC(20:4(5Z,7E,11Z,14Z)-OH(9)/22:6(4Z,7Z,10Z,13Z,16Z,19Z)); PC(20:4(5Z,7E,11Z,14Z)-OH(9)/24:0); PC(20:4(5Z,7E,11Z,14Z)-OH(9)/24:1(15Z)); PC(20:4(5Z,7E,11Z,14Z)-OH(9)/2:0); PC(20:4(5Z,7E,11Z,14Z)-OH(9)/DiMe(11,3)); PC(20:4(5Z,7E,11Z,14Z)-OH(9)/DiMe(11,5)); PC(20:4(5Z,7E,11Z,14Z)-OH(9)/DiMe(13,5)); PC(20:4(5Z,7E,11Z,14Z)-OH(9)/DiMe(9,3)); PC(20:4(5Z,7E,11Z,14Z)-OH(9)/DiMe(9,5)); PC(20:4(5Z,7E,11Z,14Z)-OH(9)/P-16:0); PC(20:4(5Z,7E,11Z,14Z)-OH(9)/P-18:0); PC(20:4(5Z,7E,11Z,14Z)-OH(9)/P-18:1(11Z)); PC(20:4(5Z,7E,11Z,14Z)-OH(9)/P-18:1(9Z)); PC(20:4(5Z,8Z,10E,14Z)-OH(12S)/14:0); PC(20:4(5Z,8Z,10E,14Z)-OH(12S)/14:1(9Z)); PC(20:4(5Z,8Z,10E,14Z)-OH(12S)/15:0); PC(20:4(5Z,8Z,10E,14Z)-OH(12S)/16:0); PC(20:4(5Z,8Z,10E,14Z)-OH(12S)/16:1(9Z)); PC(20:4(5Z,8Z,10E,14Z)-OH(12S)/17:0); PC(20:4(5Z,8Z,10E,14Z)-OH(12S)/18:0); PC(20:4(5Z,8Z,10E,14Z)-OH(12S)/18:1(11Z)); PC(20:4(5Z,8Z,10E,14Z)-OH(12S)/18:1(9Z)); PC(20:4(5Z,8Z,10E,14Z)-OH(12S)/18:2(9Z,12Z)); PC(20:4(5Z,8Z,10E,14Z)-OH(12S)/18:3(6Z,9Z,12Z)); PC(20:4(5Z,8Z,10E,14Z)-OH(12S)/18:3(9Z,12Z,15Z)); PC(20:4(5Z,8Z,10E,14Z)-OH(12S)/18:4(6Z,9Z,12Z,15Z)); PC(20:4(5Z,8Z,10E,14Z)-OH(12S)/20:0); PC(20:4(5Z,8Z,10E,14Z)-OH(12S)/20:1(11Z)); PC(20:4(5Z,8Z,10E,14Z)-OH(12S)/20:2(11Z,14Z)); PC(20:4(5Z,8Z,10E,14Z)-OH(12S)/20:3(5Z,8Z,11Z)); PC(20:4(5Z,8Z,10E,14Z)-OH(12S)/20:3(8Z,11Z,14Z)); PC(20:4(5Z,8Z,10E,14Z)-OH(12S)/20:4(5Z,8Z,11Z,14Z)); PC(20:4(5Z,8Z,10E,14Z)-OH(12S)/20:4(8Z,11Z,14Z,17Z)); PC(20:4(5Z,8Z,10E,14Z)-OH(12S)/20:5(5Z,8Z,11Z,14Z,17Z)); PC(20:4(5Z,8Z,10E,14Z)-OH(12S)/22:0); PC(20:4(5Z,8Z,10E,14Z)-OH(12S)/22:1(13Z)); PC(20:4(5Z,8Z,10E,14Z)-OH(12S)/22:2(13Z,16Z)); PC(20:4(5Z,8Z,10E,14Z)-OH(12S)/22:3(10Z,13Z,16Z)); PC(20:4(5Z,8Z,10E,14Z)-OH(12S)/22:4(7Z,10Z,13Z,16Z)); PC(20:4(5Z,8Z,10E,14Z)-OH(12S)/22:5(4Z,7Z,10Z,13Z,16Z)); PC(20:4(5Z,8Z,10E,14Z)-OH(12S)/22:5(7Z,10Z,13Z,16Z,19Z)); PC(20:4(5Z,8Z,10E,14Z)-OH(12S)/22:6(4Z,7Z,10Z,13Z,16Z,19Z)); PC(20:4(5Z,8Z,10E,14Z)-OH(12S)/24:0); PC(20:4(5Z,8Z,10E,14Z)-OH(12S)/24:1(15Z)); PC(20:4(5Z,8Z,10E,14Z)-OH(12S)/2:0); PC(20:4(5Z,8Z,10E,14Z)-OH(12S)/DiMe(11,3)); PC(20:4(5Z,8Z,10E,14Z)-OH(12S)/DiMe(11,5)); PC(20:4(5Z,8Z,10E,14Z)-OH(12S)/DiMe(13,5)); PC(20:4(5Z,8Z,10E,14Z)-OH(12S)/DiMe(9,3)); PC(20:4(5Z,8Z,10E,14Z)-OH(12S)/DiMe(9,5)); PC(20:4(5Z,8Z,10E,14Z)-OH(12S)/P-16:0); PC(20:4(5Z,8Z,10E,14Z)-OH(12S)/P-18:0); PC(20:4(5Z,8Z,10E,14Z)-OH(12S)/P-18:1(11Z)); PC(20:4(5Z,8Z,10E,14Z)-OH(12S)/P-18:1(9Z)); PC(20:4(5Z,8Z,11Z,13E)+=O(15)/14:0); PC(20:4(5Z,8Z,11Z,13E)+=O(15)/14:1(9Z)); PC(20:4(5Z,8Z,11Z,13E)+=O(15)/15:0); PC(20:4(5Z,8Z,11Z,13E)+=O(15)/16:0); PC(20:4(5Z,8Z,11Z,13E)+=O(15)/16:1(9Z)); PC(20:4(5Z,8Z,11Z,13E)+=O(15)/17:0); PC(20:4(5Z,8Z,11Z,13E)+=O(15)/18:0); PC(20:4(5Z,8Z,11Z,13E)+=O(15)/18:1(11Z)); PC(20:4(5Z,8Z,11Z,13E)+=O(15)/18:1(9Z)); PC(20:4(5Z,8Z,11Z,13E)+=O(15)/18:2(9Z,12Z)); PC(20:4(5Z,8Z,11Z,13E)+=O(15)/18:3(6Z,9Z,12Z)); PC(20:4(5Z,8Z,11Z,13E)+=O(15)/18:3(9Z,12Z,15Z)); PC(20:4(5Z,8Z,11Z,13E)+=O(15)/18:4(6Z,9Z,12Z,15Z)); PC(20:4(5Z,8Z,11Z,13E)+=O(15)/20:0); PC(20:4(5Z,8Z,11Z,13E)+=O(15)/20:1(11Z)); PC(20:4(5Z,8Z,11Z,13E)+=O(15)/20:2(11Z,14Z)); PC(20:4(5Z,8Z,11Z,13E)+=O(15)/20:3(5Z,8Z,11Z)); PC(20:4(5Z,8Z,11Z,13E)+=O(15)/20:3(8Z,11Z,14Z)); PC(20:4(5Z,8Z,11Z,13E)+=O(15)/20:4(5Z,8Z,11Z,14Z)); PC(20:4(5Z,8Z,11Z,13E)+=O(15)/20:4(8Z,11Z,14Z,17Z)); PC(20:4(5Z,8Z,11Z,13E)+=O(15)/20:5(5Z,8Z,11Z,14Z,17Z)); PC(20:4(5Z,8Z,11Z,13E)+=O(15)/22:0); PC(20:4(5Z,8Z,11Z,13E)+=O(15)/22:1(13Z)); PC(20:4(5Z,8Z,11Z,13E)+=O(15)/22:2(13Z,16Z)); PC(20:4(5Z,8Z,11Z,13E)+=O(15)/22:4(7Z,10Z,13Z,16Z)); PC(20:4(5Z,8Z,11Z,13E)+=O(15)/22:5(4Z,7Z,10Z,13Z,16Z)); PC(20:4(5Z,8Z,11Z,13E)+=O(15)/22:5(7Z,10Z,13Z,16Z,19Z)); PC(20:4(5Z,8Z,11Z,13E)+=O(15)/22:6(4Z,7Z,10Z,13Z,16Z,19Z)); PC(20:4(5Z,8Z,11Z,13E)+=O(15)/24:0); PC(20:4(5Z,8Z,11Z,13E)+=O(15)/24:1(15Z)); PC(20:4(5Z,8Z,11Z,13E)+=O(15)/2:0); PC(20:4(5Z,8Z,11Z,13E)+=O(15)/DiMe(11,3)); PC(20:4(5Z,8Z,11Z,13E)+=O(15)/DiMe(11,5)); PC(20:4(5Z,8Z,11Z,13E)+=O(15)/DiMe(13,5)); PC(20:4(5Z,8Z,11Z,13E)+=O(15)/DiMe(9,3)); PC(20:4(5Z,8Z,11Z,13E)+=O(15)/DiMe(9,5)); PC(20:4(5Z,8Z,11Z,13E)+=O(15)/P-16:0); PC(20:4(5Z,8Z,11Z,13E)+=O(15)/P-18:0); PC(20:4(5Z,8Z,11Z,13E)+=O(15)/P-18:1(11Z)); PC(20:4(5Z,8Z,11Z,13E)+=O(15)/P-18:1(9Z)); PC(20:4(5Z,8Z,11Z,13E)-OH(15S)/14:0); PC(20:4(5Z,8Z,11Z,13E)-OH(15S)/14:1(9Z)); PC(20:4(5Z,8Z,11Z,13E)-OH(15S)/15:0); PC(20:4(5Z,8Z,11Z,13E)-OH(15S)/16:0); PC(20:4(5Z,8Z,11Z,13E)-OH(15S)/16:1(9Z)); PC(20:4(5Z,8Z,11Z,13E)-OH(15S)/17:0); PC(20:4(5Z,8Z,11Z,13E)-OH(15S)/18:0); PC(20:4(5Z,8Z,11Z,13E)-OH(15S)/18:1(11Z)); PC(20:4(5Z,8Z,11Z,13E)-OH(15S)/18:1(9Z)); PC(20:4(5Z,8Z,11Z,13E)-OH(15S)/18:2(9Z,12Z)); PC(20:4(5Z,8Z,11Z,13E)-OH(15S)/18:3(6Z,9Z,12Z)); PC(20:4(5Z,8Z,11Z,13E)-OH(15S)/18:3(9Z,12Z,15Z)); PC(20:4(5Z,8Z,11Z,13E)-OH(15S)/18:4(6Z,9Z,12Z,15Z)); PC(20:4(5Z,8Z,11Z,13E)-OH(15S)/20:0); PC(20:4(5Z,8Z,11Z,13E)-OH(15S)/20:1(11Z)); PC(20:4(5Z,8Z,11Z,13E)-OH(15S)/20:2(11Z,14Z)); PC(20:4(5Z,8Z,11Z,13E)-OH(15S)/20:3(5Z,8Z,11Z)); PC(20:4(5Z,8Z,11Z,13E)-OH(15S)/20:3(8Z,11Z,14Z)); PC(20:4(5Z,8Z,11Z,13E)-OH(15S)/20:4(5Z,8Z,11Z,14Z)); PC(20:4(5Z,8Z,11Z,13E)-OH(15S)/20:4(8Z,11Z,14Z,17Z)); PC(20:4(5Z,8Z,11Z,13E)-OH(15S)/20:5(5Z,8Z,11Z,14Z,17Z)); PC(20:4(5Z,8Z,11Z,13E)-OH(15S)/22:0); PC(20:4(5Z,8Z,11Z,13E)-OH(15S)/22:1(13Z)); PC(20:4(5Z,8Z,11Z,13E)-OH(15S)/22:2(13Z,16Z)); PC(20:4(5Z,8Z,11Z,13E)-OH(15S)/22:3(10Z,13Z,16Z)); PC(20:4(5Z,8Z,11Z,13E)-OH(15S)/22:4(7Z,10Z,13Z,16Z)); PC(20:4(5Z,8Z,11Z,13E)-OH(15S)/22:5(4Z,7Z,10Z,13Z,16Z)); PC(20:4(5Z,8Z,11Z,13E)-OH(15S)/22:5(7Z,10Z,13Z,16Z,19Z)); PC(20:4(5Z,8Z,11Z,13E)-OH(15S)/22:6(4Z,7Z,10Z,13Z,16Z,19Z)); PC(20:4(5Z,8Z,11Z,13E)-OH(15S)/24:0); PC(20:4(5Z,8Z,11Z,13E)-OH(15S)/24:1(15Z)); PC(20:4(5Z,8Z,11Z,13E)-OH(15S)/2:0); PC(20:4(5Z,8Z,11Z,13E)-OH(15S)/DiMe(11,3)); PC(20:4(5Z,8Z,11Z,13E)-OH(15S)/DiMe(11,5)); PC(20:4(5Z,8Z,11Z,13E)-OH(15S)/DiMe(13,5)); PC(20:4(5Z,8Z,11Z,13E)-OH(15S)/DiMe(9,3)); PC(20:4(5Z,8Z,11Z,13E)-OH(15S)/DiMe(9,5)); PC(20:4(5Z,8Z,11Z,13E)-OH(15S)/P-16:0); PC(20:4(5Z,8Z,11Z,13E)-OH(15S)/P-18:0); PC(20:4(5Z,8Z,11Z,13E)-OH(15S)/P-18:1(11Z)); PC(20:4(5Z,8Z,11Z,13E)-OH(15S)/P-18:1(9Z)); PC(20:4(5Z,8Z,11Z,14Z)-OH(16R)/14:0); PC(20:4(5Z,8Z,11Z,14Z)-OH(16R)/14:1(9Z)); PC(20:4(5Z,8Z,11Z,14Z)-OH(16R)/15:0); PC(20:4(5Z,8Z,11Z,14Z)-OH(16R)/16:0); PC(20:4(5Z,8Z,11Z,14Z)-OH(16R)/16:1(9Z)); PC(20:4(5Z,8Z,11Z,14Z)-OH(16R)/17:0); PC(20:4(5Z,8Z,11Z,14Z)-OH(16R)/18:0); PC(20:4(5Z,8Z,11Z,14Z)-OH(16R)/18:1(11Z)); PC(20:4(5Z,8Z,11Z,14Z)-OH(16R)/18:1(9Z)); PC(20:4(5Z,8Z,11Z,14Z)-OH(16R)/18:2(9Z,12Z)); PC(20:4(5Z,8Z,11Z,14Z)-OH(16R)/18:3(6Z,9Z,12Z)); PC(20:4(5Z,8Z,11Z,14Z)-OH(16R)/18:3(9Z,12Z,15Z)); PC(20:4(5Z,8Z,11Z,14Z)-OH(16R)/18:4(6Z,9Z,12Z,15Z)); PC(20:4(5Z,8Z,11Z,14Z)-OH(16R)/20:0); PC(20:4(5Z,8Z,11Z,14Z)-OH(16R)/20:1(11Z)); PC(20:4(5Z,8Z,11Z,14Z)-OH(16R)/20:2(11Z,14Z)); PC(20:4(5Z,8Z,11Z,14Z)-OH(16R)/20:3(5Z,8Z,11Z)); PC(20:4(5Z,8Z,11Z,14Z)-OH(16R)/20:3(8Z,11Z,14Z)); PC(20:4(5Z,8Z,11Z,14Z)-OH(16R)/20:4(5Z,8Z,11Z,14Z)); PC(20:4(5Z,8Z,11Z,14Z)-OH(16R)/20:4(8Z,11Z,14Z,17Z)); PC(20:4(5Z,8Z,11Z,14Z)-OH(16R)/20:5(5Z,8Z,11Z,14Z,17Z)); PC(20:4(5Z,8Z,11Z,14Z)-OH(16R)/22:0); PC(20:4(5Z,8Z,11Z,14Z)-OH(16R)/22:1(13Z)); PC(20:4(5Z,8Z,11Z,14Z)-OH(16R)/22:2(13Z,16Z)); PC(20:4(5Z,8Z,11Z,14Z)-OH(16R)/22:3(10Z,13Z,16Z)); PC(20:4(5Z,8Z,11Z,14Z)-OH(16R)/22:4(7Z,10Z,13Z,16Z)); PC(20:4(5Z,8Z,11Z,14Z)-OH(16R)/22:5(4Z,7Z,10Z,13Z,16Z)); PC(20:4(5Z,8Z,11Z,14Z)-OH(16R)/22:5(7Z,10Z,13Z,16Z,19Z)); PC(20:4(5Z,8Z,11Z,14Z)-OH(16R)/22:6(4Z,7Z,10Z,13Z,16Z,19Z)); PC(20:4(5Z,8Z,11Z,14Z)-OH(16R)/24:0); PC(20:4(5Z,8Z,11Z,14Z)-OH(16R)/24:1(15Z)); PC(20:4(5Z,8Z,11Z,14Z)-OH(16R)/2:0); PC(20:4(5Z,8Z,11Z,14Z)-OH(16R)/DiMe(11,3)); PC(20:4(5Z,8Z,11Z,14Z)-OH(16R)/DiMe(11,5)); PC(20:4(5Z,8Z,11Z,14Z)-OH(16R)/DiMe(13,5)); PC(20:4(5Z,8Z,11Z,14Z)-OH(16R)/DiMe(9,3)); PC(20:4(5Z,8Z,11Z,14Z)-OH(16R)/DiMe(9,5)); PC(20:4(5Z,8Z,11Z,14Z)-OH(16R)/P-16:0); PC(20:4(5Z,8Z,11Z,14Z)-OH(16R)/P-18:0); PC(20:4(5Z,8Z,11Z,14Z)-OH(16R)/P-18:1(11Z)); PC(20:4(5Z,8Z,11Z,14Z)-OH(16R)/P-18:1(9Z)); PC(20:4(5Z,8Z,11Z,14Z)-OH(17)/14:0); PC(20:4(5Z,8Z,11Z,14Z)-OH(17)/14:1(9Z)); PC(20:4(5Z,8Z,11Z,14Z)-OH(17)/15:0); PC(20:4(5Z,8Z,11Z,14Z)-OH(17)/16:0); PC(20:4(5Z,8Z,11Z,14Z)-OH(17)/16:1(9Z)); PC(20:4(5Z,8Z,11Z,14Z)-OH(17)/17:0); PC(20:4(5Z,8Z,11Z,14Z)-OH(17)/18:0); PC(20:4(5Z,8Z,11Z,14Z)-OH(17)/18:1(11Z)); PC(20:4(5Z,8Z,11Z,14Z)-OH(17)/18:1(9Z)); PC(20:4(5Z,8Z,11Z,14Z)-OH(17)/18:2(9Z,12Z)); PC(20:4(5Z,8Z,11Z,14Z)-OH(17)/18:3(6Z,9Z,12Z)); PC(20:4(5Z,8Z,11Z,14Z)-OH(17)/18:3(9Z,12Z,15Z)); PC(20:4(5Z,8Z,11Z,14Z)-OH(17)/18:4(6Z,9Z,12Z,15Z)); PC(20:4(5Z,8Z,11Z,14Z)-OH(17)/20:0); PC(20:4(5Z,8Z,11Z,14Z)-OH(17)/20:1(11Z)); PC(20:4(5Z,8Z,11Z,14Z)-OH(17)/20:2(11Z,14Z)); PC(20:4(5Z,8Z,11Z,14Z)-OH(17)/20:3(5Z,8Z,11Z)); PC(20:4(5Z,8Z,11Z,14Z)-OH(17)/20:3(8Z,11Z,14Z)); PC(20:4(5Z,8Z,11Z,14Z)-OH(17)/20:4(5Z,8Z,11Z,14Z)); PC(20:4(5Z,8Z,11Z,14Z)-OH(17)/20:4(8Z,11Z,14Z,17Z)); PC(20:4(5Z,8Z,11Z,14Z)-OH(17)/20:5(5Z,8Z,11Z,14Z,17Z)); PC(20:4(5Z,8Z,11Z,14Z)-OH(17)/22:0); PC(20:4(5Z,8Z,11Z,14Z)-OH(17)/22:1(13Z)); PC(20:4(5Z,8Z,11Z,14Z)-OH(17)/22:2(13Z,16Z)); PC(20:4(5Z,8Z,11Z,14Z)-OH(17)/22:3(10Z,13Z,16Z)); PC(20:4(5Z,8Z,11Z,14Z)-OH(17)/22:4(7Z,10Z,13Z,16Z)); PC(20:4(5Z,8Z,11Z,14Z)-OH(17)/22:5(4Z,7Z,10Z,13Z,16Z)); PC(20:4(5Z,8Z,11Z,14Z)-OH(17)/22:5(7Z,10Z,13Z,16Z,19Z)); PC(20:4(5Z,8Z,11Z,14Z)-OH(17)/22:6(4Z,7Z,10Z,13Z,16Z,19Z)); PC(20:4(5Z,8Z,11Z,14Z)-OH(17)/24:0); PC(20:4(5Z,8Z,11Z,14Z)-OH(17)/24:1(15Z)); PC(20:4(5Z,8Z,11Z,14Z)-OH(17)/2:0); PC(20:4(5Z,8Z,11Z,14Z)-OH(17)/DiMe(11,3)); PC(20:4(5Z,8Z,11Z,14Z)-OH(17)/DiMe(11,5)); PC(20:4(5Z,8Z,11Z,14Z)-OH(17)/DiMe(13,5)); PC(20:4(5Z,8Z,11Z,14Z)-OH(17)/DiMe(9,3)); PC(20:4(5Z,8Z,11Z,14Z)-OH(17)/DiMe(9,5)); PC(20:4(5Z,8Z,11Z,14Z)-OH(17)/P-16:0); PC(20:4(5Z,8Z,11Z,14Z)-OH(17)/P-18:0); PC(20:4(5Z,8Z,11Z,14Z)-OH(17)/P-18:1(11Z)); PC(20:4(5Z,8Z,11Z,14Z)-OH(17)/P-18:1(9Z)); PC(20:4(5Z,8Z,11Z,14Z)-OH(18R)/14:0); PC(20:4(5Z,8Z,11Z,14Z)-OH(18R)/14:1(9Z)); PC(20:4(5Z,8Z,11Z,14Z)-OH(18R)/15:0); PC(20:4(5Z,8Z,11Z,14Z)-OH(18R)/16:0); PC(20:4(5Z,8Z,11Z,14Z)-OH(18R)/16:1(9Z)); PC(20:4(5Z,8Z,11Z,14Z)-OH(18R)/17:0); PC(20:4(5Z,8Z,11Z,14Z)-OH(18R)/18:0); PC(20:4(5Z,8Z,11Z,14Z)-OH(18R)/18:1(11Z)); PC(20:4(5Z,8Z,11Z,14Z)-OH(18R)/18:1(9Z)); PC(20:4(5Z,8Z,11Z,14Z)-OH(18R)/18:2(9Z,12Z)); PC(20:4(5Z,8Z,11Z,14Z)-OH(18R)/18:3(6Z,9Z,12Z)); PC(20:4(5Z,8Z,11Z,14Z)-OH(18R)/18:3(9Z,12Z,15Z)); PC(20:4(5Z,8Z,11Z,14Z)-OH(18R)/18:4(6Z,9Z,12Z,15Z)); PC(20:4(5Z,8Z,11Z,14Z)-OH(18R)/20:0); PC(20:4(5Z,8Z,11Z,14Z)-OH(18R)/20:1(11Z)); PC(20:4(5Z,8Z,11Z,14Z)-OH(18R)/20:2(11Z,14Z)); PC(20:4(5Z,8Z,11Z,14Z)-OH(18R)/20:3(5Z,8Z,11Z)); PC(20:4(5Z,8Z,11Z,14Z)-OH(18R)/20:3(8Z,11Z,14Z)); PC(20:4(5Z,8Z,11Z,14Z)-OH(18R)/20:4(5Z,8Z,11Z,14Z)); PC(20:4(5Z,8Z,11Z,14Z)-OH(18R)/20:4(8Z,11Z,14Z,17Z)); PC(20:4(5Z,8Z,11Z,14Z)-OH(18R)/20:5(5Z,8Z,11Z,14Z,17Z)); PC(20:4(5Z,8Z,11Z,14Z)-OH(18R)/22:0); PC(20:4(5Z,8Z,11Z,14Z)-OH(18R)/22:1(13Z)); PC(20:4(5Z,8Z,11Z,14Z)-OH(18R)/22:2(13Z,16Z)); PC(20:4(5Z,8Z,11Z,14Z)-OH(18R)/22:3(10Z,13Z,16Z)); PC(20:4(5Z,8Z,11Z,14Z)-OH(18R)/22:4(7Z,10Z,13Z,16Z)); PC(20:4(5Z,8Z,11Z,14Z)-OH(18R)/22:5(4Z,7Z,10Z,13Z,16Z)); PC(20:4(5Z,8Z,11Z,14Z)-OH(18R)/22:5(7Z,10Z,13Z,16Z,19Z)); PC(20:4(5Z,8Z,11Z,14Z)-OH(18R)/22:6(4Z,7Z,10Z,13Z,16Z,19Z)); PC(20:4(5Z,8Z,11Z,14Z)-OH(18R)/24:0); PC(20:4(5Z,8Z,11Z,14Z)-OH(18R)/24:1(15Z)); PC(20:4(5Z,8Z,11Z,14Z)-OH(18R)/2:0); PC(20:4(5Z,8Z,11Z,14Z)-OH(18R)/DiMe(11,3)); PC(20:4(5Z,8Z,11Z,14Z)-OH(18R)/DiMe(11,5)); PC(20:4(5Z,8Z,11Z,14Z)-OH(18R)/DiMe(13,5)); PC(20:4(5Z,8Z,11Z,14Z)-OH(18R)/DiMe(9,3)); PC(20:4(5Z,8Z,11Z,14Z)-OH(18R)/DiMe(9,5)); PC(20:4(5Z,8Z,11Z,14Z)-OH(18R)/P-16:0); PC(20:4(5Z,8Z,11Z,14Z)-OH(18R)/P-18:0); PC(20:4(5Z,8Z,11Z,14Z)-OH(18R)/P-18:1(11Z)); PC(20:4(5Z,8Z,11Z,14Z)-OH(18R)/P-18:1(9Z)); PC(20:4(5Z,8Z,11Z,14Z)-OH(19S)/14:0); PC(20:4(5Z,8Z,11Z,14Z)-OH(19S)/14:1(9Z)); PC(20:4(5Z,8Z,11Z,14Z)-OH(19S)/15:0); PC(20:4(5Z,8Z,11Z,14Z)-OH(19S)/16:0); PC(20:4(5Z,8Z,11Z,14Z)-OH(19S)/16:1(9Z)); PC(20:4(5Z,8Z,11Z,14Z)-OH(19S)/17:0); PC(20:4(5Z,8Z,11Z,14Z)-OH(19S)/18:0); PC(20:4(5Z,8Z,11Z,14Z)-OH(19S)/18:1(11Z)); PC(20:4(5Z,8Z,11Z,14Z)-OH(19S)/18:1(9Z)); PC(20:4(5Z,8Z,11Z,14Z)-OH(19S)/18:2(9Z,12Z)); PC(20:4(5Z,8Z,11Z,14Z)-OH(19S)/18:3(6Z,9Z,12Z)); PC(20:4(5Z,8Z,11Z,14Z)-OH(19S)/18:3(9Z,12Z,15Z)); PC(20:4(5Z,8Z,11Z,14Z)-OH(19S)/18:4(6Z,9Z,12Z,15Z)); PC(20:4(5Z,8Z,11Z,14Z)-OH(19S)/20:0); PC(20:4(5Z,8Z,11Z,14Z)-OH(19S)/20:1(11Z)); PC(20:4(5Z,8Z,11Z,14Z)-OH(19S)/20:2(11Z,14Z)); PC(20:4(5Z,8Z,11Z,14Z)-OH(19S)/20:3(5Z,8Z,11Z)); PC(20:4(5Z,8Z,11Z,14Z)-OH(19S)/20:3(8Z,11Z,14Z)); PC(20:4(5Z,8Z,11Z,14Z)-OH(19S)/20:4(5Z,8Z,11Z,14Z)); PC(20:4(5Z,8Z,11Z,14Z)-OH(19S)/20:4(8Z,11Z,14Z,17Z)); PC(20:4(5Z,8Z,11Z,14Z)-OH(19S)/20:5(5Z,8Z,11Z,14Z,17Z)); PC(20:4(5Z,8Z,11Z,14Z)-OH(19S)/22:0); PC(20:4(5Z,8Z,11Z,14Z)-OH(19S)/22:1(13Z)); PC(20:4(5Z,8Z,11Z,14Z)-OH(19S)/22:2(13Z,16Z)); PC(20:4(5Z,8Z,11Z,14Z)-OH(19S)/22:3(10Z,13Z,16Z)); PC(20:4(5Z,8Z,11Z,14Z)-OH(19S)/22:4(7Z,10Z,13Z,16Z)); PC(20:4(5Z,8Z,11Z,14Z)-OH(19S)/22:5(4Z,7Z,10Z,13Z,16Z)); PC(20:4(5Z,8Z,11Z,14Z)-OH(19S)/22:5(7Z,10Z,13Z,16Z,19Z)); PC(20:4(5Z,8Z,11Z,14Z)-OH(19S)/22:6(4Z,7Z,10Z,13Z,16Z,19Z)); PC(20:4(5Z,8Z,11Z,14Z)-OH(19S)/24:0); PC(20:4(5Z,8Z,11Z,14Z)-OH(19S)/24:1(15Z)); PC(20:4(5Z,8Z,11Z,14Z)-OH(19S)/2:0); PC(20:4(5Z,8Z,11Z,14Z)-OH(19S)/DiMe(11,3)); PC(20:4(5Z,8Z,11Z,14Z)-OH(19S)/DiMe(11,5)); PC(20:4(5Z,8Z,11Z,14Z)-OH(19S)/DiMe(13,5)); PC(20:4(5Z,8Z,11Z,14Z)-OH(19S)/DiMe(9,3)); PC(20:4(5Z,8Z,11Z,14Z)-OH(19S)/DiMe(9,5)); PC(20:4(5Z,8Z,11Z,14Z)-OH(19S)/P-16:0); PC(20:4(5Z,8Z,11Z,14Z)-OH(19S)/P-18:0); PC(20:4(5Z,8Z,11Z,14Z)-OH(19S)/P-18:1(11Z)); PC(20:4(5Z,8Z,11Z,14Z)-OH(19S)/P-18:1(9Z)); PC(20:4(5Z,8Z,11Z,14Z)-OH(20)/14:0); PC(20:4(5Z,8Z,11Z,14Z)-OH(20)/14:1(9Z)); PC(20:4(5Z,8Z,11Z,14Z)-OH(20)/15:0); PC(20:4(5Z,8Z,11Z,14Z)-OH(20)/16:0); PC(20:4(5Z,8Z,11Z,14Z)-OH(20)/16:1(9Z)); PC(20:4(5Z,8Z,11Z,14Z)-OH(20)/17:0); PC(20:4(5Z,8Z,11Z,14Z)-OH(20)/18:0); PC(20:4(5Z,8Z,11Z,14Z)-OH(20)/18:1(11Z)); PC(20:4(5Z,8Z,11Z,14Z)-OH(20)/18:1(9Z)); PC(20:4(5Z,8Z,11Z,14Z)-OH(20)/18:2(9Z,12Z)); PC(20:4(5Z,8Z,11Z,14Z)-OH(20)/18:3(6Z,9Z,12Z)); PC(20:4(5Z,8Z,11Z,14Z)-OH(20)/18:3(9Z,12Z,15Z)); PC(20:4(5Z,8Z,11Z,14Z)-OH(20)/18:4(6Z,9Z,12Z,15Z)); PC(20:4(5Z,8Z,11Z,14Z)-OH(20)/20:0); PC(20:4(5Z,8Z,11Z,14Z)-OH(20)/20:1(11Z)); PC(20:4(5Z,8Z,11Z,14Z)-OH(20)/20:2(11Z,14Z)); PC(20:4(5Z,8Z,11Z,14Z)-OH(20)/20:3(5Z,8Z,11Z)); PC(20:4(5Z,8Z,11Z,14Z)-OH(20)/20:3(8Z,11Z,14Z)); PC(20:4(5Z,8Z,11Z,14Z)-OH(20)/20:4(5Z,8Z,11Z,14Z)); PC(20:4(5Z,8Z,11Z,14Z)-OH(20)/20:4(8Z,11Z,14Z,17Z)); PC(20:4(5Z,8Z,11Z,14Z)-OH(20)/20:5(5Z,8Z,11Z,14Z,17Z)); PC(20:4(5Z,8Z,11Z,14Z)-OH(20)/22:0); PC(20:4(5Z,8Z,11Z,14Z)-OH(20)/22:1(13Z)); PC(20:4(5Z,8Z,11Z,14Z)-OH(20)/22:2(13Z,16Z)); PC(20:4(5Z,8Z,11Z,14Z)-OH(20)/22:3(10Z,13Z,16Z)); PC(20:4(5Z,8Z,11Z,14Z)-OH(20)/22:4(7Z,10Z,13Z,16Z)); PC(20:4(5Z,8Z,11Z,14Z)-OH(20)/22:5(4Z,7Z,10Z,13Z,16Z)); PC(20:4(5Z,8Z,11Z,14Z)-OH(20)/22:5(7Z,10Z,13Z,16Z,19Z)); PC(20:4(5Z,8Z,11Z,14Z)-OH(20)/22:6(4Z,7Z,10Z,13Z,16Z,19Z)); PC(20:4(5Z,8Z,11Z,14Z)-OH(20)/24:0); PC(20:4(5Z,8Z,11Z,14Z)-OH(20)/24:1(15Z)); PC(20:4(5Z,8Z,11Z,14Z)-OH(20)/2:0); PC(20:4(5Z,8Z,11Z,14Z)-OH(20)/DiMe(11,3)); PC(20:4(5Z,8Z,11Z,14Z)-OH(20)/DiMe(11,5)); PC(20:4(5Z,8Z,11Z,14Z)-OH(20)/DiMe(13,5)); PC(20:4(5Z,8Z,11Z,14Z)-OH(20)/DiMe(9,3)); PC(20:4(5Z,8Z,11Z,14Z)-OH(20)/DiMe(9,5)); PC(20:4(5Z,8Z,11Z,14Z)-OH(20)/P-16:0); PC(20:4(5Z,8Z,11Z,14Z)-OH(20)/P-18:0); PC(20:4(5Z,8Z,11Z,14Z)-OH(20)/P-18:1(11Z)); PC(20:4(5Z,8Z,11Z,14Z)-OH(20)/P-18:1(9Z)); PC(20:4(5Z,8Z,11Z,14Z)/18:1(12Z)-2OH(9,10)); PC(20:4(5Z,8Z,11Z,14Z)/18:1(12Z)-O(9S,10R)); PC(20:4(5Z,8Z,11Z,14Z)/18:1(9Z)-O(12,13)); PC(20:4(5Z,8Z,11Z,14Z)/18:2(10E,12Z)+=O(9)); PC(20:4(5Z,8Z,11Z,14Z)/18:2(9Z,11E)+=O(13)); PC(20:4(5Z,8Z,11Z,14Z)/18:3(10,12,15)-OH(9)); PC(20:4(5Z,8Z,11Z,14Z)/18:3(9,11,15)-OH(13)); PC(20:4(5Z,8Z,11Z,14Z)/20:3(5Z,11Z,14Z)-O(8,9)); PC(20:4(5Z,8Z,11Z,14Z)/20:3(5Z,8Z,11Z)-O(14R,15S)); PC(20:4(5Z,8Z,11Z,14Z)/20:3(5Z,8Z,14Z)-O(11S,12R)); PC(20:4(5Z,8Z,11Z,14Z)/20:3(6,8,11)-OH(5)); PC(20:4(5Z,8Z,11Z,14Z)/20:3(8Z,11Z,14Z)-2OH(5,6)); PC(20:4(5Z,8Z,11Z,14Z)/20:3(8Z,11Z,14Z)-O(5,6)); PC(20:4(5Z,8Z,11Z,14Z)/20:4(5E,8Z,12Z,14Z)-OH(11R)); PC(20:4(5Z,8Z,11Z,14Z)/20:4(5Z,7E,11Z,14Z)-OH(9)); PC(20:4(5Z,8Z,11Z,14Z)/20:4(5Z,8Z,10E,14Z)-OH(12S)); PC(20:4(5Z,8Z,11Z,14Z)/20:4(5Z,8Z,11Z,13E)+=O(15)); PC(20:4(5Z,8Z,11Z,14Z)/20:4(5Z,8Z,11Z,13E)-OH(15S)); PC(20:4(5Z,8Z,11Z,14Z)/20:4(5Z,8Z,11Z,14Z)-OH(16R)); PC(20:4(5Z,8Z,11Z,14Z)/20:4(5Z,8Z,11Z,14Z)-OH(17)); PC(20:4(5Z,8Z,11Z,14Z)/20:4(5Z,8Z,11Z,14Z)-OH(18R)); PC(20:4(5Z,8Z,11Z,14Z)/20:4(5Z,8Z,11Z,14Z)-OH(19S)); PC(20:4(5Z,8Z,11Z,14Z)/20:4(5Z,8Z,11Z,14Z)-OH(20)); PC(20:4(5Z,8Z,11Z,14Z)/20:4(6E,8Z,11Z,13E)-2OH(5S,15S)); PC(20:4(5Z,8Z,11Z,14Z)/20:4(6E,8Z,11Z,14Z)+=O(5)); PC(20:4(5Z,8Z,11Z,14Z)/20:4(6E,8Z,11Z,14Z)-OH(5S)); PC(20:4(5Z,8Z,11Z,14Z)/20:4(6Z,8E,10E,14Z)-2OH(5S,12R)); PC(20:4(5Z,8Z,11Z,14Z)/20:4(7E,9E,11Z,13E)-3OH(5S,6R,15S)); PC(20:4(5Z,8Z,11Z,14Z)/20:4(8Z,11Z,14Z,17Z)-2OH(5S,6R)); PC(20:4(5Z,8Z,11Z,14Z)/20:5(5Z,8Z,10E,14Z,17Z)-OH(12)); PC(20:4(5Z,8Z,11Z,14Z)/20:5(5Z,8Z,11Z,14Z,16E)-OH(18)); PC(20:4(5Z,8Z,11Z,14Z)/20:5(5Z,8Z,11Z,14Z,16E)-OH(18R)); PC(20:4(5Z,8Z,11Z,14Z)/20:5(6E,8Z,11Z,14Z,17Z)-OH(5)); PC(20:4(5Z,8Z,11Z,14Z)/20:5(7Z,9Z,11E,13E,17Z)-3OH(5,6,15)); PC(20:4(5Z,8Z,11Z,14Z)/22:5(4Z,7Z,10Z,13Z,19Z)-O(16,17)); PC(20:4(5Z,8Z,11Z,14Z)/22:6(4Z,7Z,10Z,12E,16Z,19Z)-OH(14)); PC(20:4(5Z,8Z,11Z,14Z)/22:6(4Z,7Z,10Z,13E,15E,19Z)-OH(17)); PC(20:4(5Z,8Z,11Z,14Z)/22:6(4Z,7Z,11E,13Z,15E,19Z)-2OH(10S,17)); PC(20:4(5Z,8Z,11Z,14Z)/22:6(4Z,8Z,10Z,13Z,16Z,19Z)-OH(7)); PC(20:4(5Z,8Z,11Z,14Z)/22:6(5Z,7Z,10Z,13Z,16Z,19Z)-OH(4)); PC(20:4(5Z,8Z,11Z,14Z)/22:6(5Z,8E,10Z,13Z,15E,19Z)-2OH(7S, 17S)); PC(20:4(5Z,8Z,11Z,14Z)/5-iso PGF2VI); PC(20:4(5Z,8Z,11Z,14Z)/6 keto-PGF1alpha); PC(20:4(5Z,8Z,11Z,14Z)/LTE4); PC(20:4(5Z,8Z,11Z,14Z)/PGD1); PC(20:4(5Z,8Z,11Z,14Z)/PGD2); PC(20:4(5Z,8Z,11Z,14Z)/PGE1); PC(20:4(5Z,8Z,11Z,14Z)/PGE2); PC(20:4(5Z,8Z,11Z,14Z)/PGF1alpha); PC(20:4(5Z,8Z,11Z,14Z)/PGF2alpha); PC(20:4(5Z,8Z,11Z,14Z)/PGJ2); PC(20:4(5Z,8Z,11Z,14Z)/TXB2); PC(20:4(6E,8Z,11Z,13E)-2OH(5S,15S)/14:0); PC(20:4(6E,8Z,11Z,13E)-2OH(5S,15S)/14:1(9Z)); PC(20:4(6E,8Z,11Z,13E)-2OH(5S,15S)/15:0); PC(20:4(6E,8Z,11Z,13E)-2OH(5S,15S)/16:0); PC(20:4(6E,8Z,11Z,13E)-2OH(5S,15S)/16:1(9Z)); PC(20:4(6E,8Z,11Z,13E)-2OH(5S,15S)/17:0); PC(20:4(6E,8Z,11Z,13E)-2OH(5S,15S)/18:0); PC(20:4(6E,8Z,11Z,13E)-2OH(5S,15S)/18:1(11Z)); PC(20:4(6E,8Z,11Z,13E)-2OH(5S,15S)/18:1(9Z)); PC(20:4(6E,8Z,11Z,13E)-2OH(5S,15S)/18:2(9Z,12Z)); PC(20:4(6E,8Z,11Z,13E)-2OH(5S,15S)/18:3(6Z,9Z,12Z))

Protein: Phospholipid scramblase 3 (gene PLSCR3, UniProt Q9NRY6, HMDBP07295, locus 17p13.1); also called Ca(2+)-dependent phospholipid scramblase 3, PL scramblase 3 (part 7 of 12)